Oxidative Phosphorylation in an organism or community that the file does not name
Subsystem of SRR9221909.asm1 (Gibbons-Lab/2021_microbiome_course_data), a genome-scale metabolic model of an organism or community that the file does not name. It holds 20 reactions and 23 genes.
The model file names no subsystems; reactions are grouped by the subsystem or pathway that their identifiers have in BiGG, VMH, KEGG or MetaCyc, so a group may be only a fragment of its pathway.

1. ATP synthase (four protons for one ATP) (periplasm), EC 3.6.3.14
   ADP [cytosol] + 4 H+ [periplasm] + Phosphate [cytosol] <=> ATP [cytosol] + H2O [cytosol] + 3 H+ [cytosol]
   Genes: (k79_134_14 and k79_134_15) or (k79_134_13 and k79_134_14 and k79_134_15)
   MetaNetX MNXR96136

2. Calcium transport via ABC system, EC 3.6.3.8
   ATP [cytosol] + Calcium [extracellular space] + H2O [cytosol] => ADP [cytosol] + Calcium [cytosol] + H+ [cytosol] + Phosphate [cytosol]
   Genes: k79_37_9 or k79_41_37
   Rhea 18105, 18106; MetaNetX MNXR96434

3. NADH dehydrogenase (ubiquinone-8 & 3 protons) (periplasm), EC 1.6.5.3
   4 H+ [cytosol] + NADH [cytosol] + Ubiquinone-8 [cytosol] => 3 H+ [periplasm] + NAD+ [cytosol] + Ubiquinol-8 [cytosol]
   Genes: k79_84_21
   MetaNetX MNXR101864

4. NADH dehydrogenase (ubiquinone-8 )
   H+ + NADH + Ubiquinone-8 => NAD+ + Ubiquinol-8  (cytosol)
   Genes: k79_114_78 or k79_122_173 or k79_84_21 or (k79_23_84 and k79_84_21)
   Rhea 29107, 29108; MetaNetX MNXR101872

5. NAD transhydrogenase, EC 1.6.1.1, 1.6.1.2, 1.6.1.3
   NAD+ + NADPH => NADH + NADP+  (cytosol)
   Genes: k79_116_1 or k79_23_84
   Rhea 11692, 11693; KEGG R00112; MetaNetX MNXR101898

6. Polyphosphate kinase
   ATP + Phosphate => ADP + Diphosphate  (cytosol)
   Genes: k79_37_88

7. Polyphosphate kinase
   ATP + Diphosphate => ADP + Inorganic triphosphate  (cytosol)
   Genes: k79_37_88

8. Quinol monooxygenase (Ubiquinol-8)
   2 O2 + Ubiquinol-8 => 2 H+ + 2 Superoxide anion + Ubiquinone-8  (cytosol)
   Rhea 29175, 29176; MetaNetX MNXR103392

9. NAD(P) transhydrogenase (periplasm), EC 1.6.1.1
   2 H+ [periplasm] + NADH [cytosol] + NADP+ [cytosol] => 2 H+ [cytosol] + NAD+ [cytosol] + NADPH [cytosol]
   Genes: k79_116_1
   MetaNetX MNXR104805

10. Thioredoxin reductase (NADPH), EC 1.6.4.5, 1.8.1.9
   H+ + NADPH + Oxidized thioredoxin => NADP+ + Reduced thioredoxin  (cytosol)
   Genes: k79_113_9 or k79_122_166 or k79_32_19 or k79_44_22 or k79_97_20 or (k79_113_9 and k79_97_20) or (k79_116_1 and k79_122_166) or (k79_122_166 and k79_97_20) or (k79_122_166 and k79_36_33 and k79_97_20)
   KEGG R02016; MetaNetX MNXR104766

11. Cytochrome oxidase bd (menaquinol-8: 2 protons) (periplasm)
   2 H+ [cytosol] + Menaquinol 8 [cytosol] + 0.5 O2 [cytosol] => H2O [cytosol] + 2 H+ [periplasm] + Menaquinone 8 [cytosol]
   Genes: k79_23_95 and k79_23_96
   MetaNetX MNXR97032

12. NADH dehydrogenase (menaquinone-8 & 0 protons)
   H+ + Menaquinone 8 + NADH => Menaquinol 8 + NAD+  (cytosol)
   Genes: k79_122_173 or k79_84_21 or (k79_23_84 and k79_84_21) or (k79_84_21 and k79_84_22)
   Rhea 29243, 29244; MetaNetX MNXR101863

13. Nitrate reductase (Menaquinol-8)
   2 H+ [cytosol] + Menaquinol 8 [cytosol] + Nitrate [cytosol] => H2O [cytosol] + 2 H+ [extracellular space] + Menaquinone 8 [cytosol] + Nitrite [cytosol]
   Genes: k79_23_86
   Rhea 29139, 29140; MetaNetX MNXR101988

14. NADH dehydrogenase (menaquinone-8 & 3 protons) (periplasm), EC 1.6.5.3
   4 H+ [cytosol] + Menaquinone 8 [cytosol] + NADH [cytosol] => 3 H+ [periplasm] + Menaquinol 8 [cytosol] + NAD+ [cytosol]
   Genes: k79_84_21
   MetaNetX MNXR101865

15. NADPH Quinone Reductase (Menaquinone-8)
   H+ + Menaquinone 8 + NADPH => Menaquinol 8 + NADP+  (cytosol)
   Genes: k79_84_22
   Rhea 29115, 29116; MetaNetX MNXR101892

16. Nitrite Reductase (NADH), EC 1.7.1.15, 1.7.1.4
   5 H+ + 3 NADH + Nitrite => 2 H2O + 3 NAD+ + Ammonium  (cytosol)
   Genes: k79_37_68 or k79_63_47
   Rhea 24628, 24629; KEGG R00787; MetaNetX MNXR102062

17. NADH dehydrogenase (demethylmenaquinone-8 & 3 protons) (periplasm), EC 1.6.5.3
   2-Demethylmenaquinone 8 [cytosol] + 4 H+ [cytosol] + NADH [cytosol] => 2-Demethylmenaquinol 8 [cytosol] + 3 H+ [periplasm] + NAD+ [cytosol]
   Genes: k79_84_21
   MetaNetX MNXR101866

18. Tetrathionate Dehydrogenase Demethylmenaquinol 8 periplasm
   2-Demethylmenaquinol 8 [cytosol] + Tetrathionate [periplasm] => 2-Demethylmenaquinone 8 [cytosol] + 2 H+ [periplasm] + 2 Thiosulfate [periplasm]
   MetaNetX MNXR104780

19. NADH dehydrogenase (demethylmenaquinone-8 & 0 protons)
   2-Demethylmenaquinone 8 + H+ + NADH => 2-Demethylmenaquinol 8 + NAD+  (cytosol)
   Genes: k79_122_173 or k79_84_21 or (k79_23_84 and k79_84_21) or (k79_84_21 and k79_84_22)
   Rhea 30507, 30508; MetaNetX MNXR101876

20. Thiosulfate Dehydrogenase Demethylmenaquinol 8  periplasm
   2-Demethylmenaquinol 8 [cytosol] + 2 H+ [periplasm] + Thiosulfate [periplasm] => 2-Demethylmenaquinone 8 [cytosol] + Hydrogen sulfide [periplasm] + 2 H+ [cytosol] + Sulfite [periplasm]
   MetaNetX MNXR104961

Genes: k79_134_14, k79_134_15, k79_134_13, k79_37_9, k79_41_37, k79_23_95, k79_23_96, k79_122_173, k79_84_21, k79_23_84, k79_84_22, k79_114_78, k79_116_1, k79_23_86, k79_37_68, k79_63_47, k79_37_88, k79_113_9, k79_122_166, k79_32_19, k79_44_22, k79_97_20, k79_36_33